Pathway: D-Amino acid metabolism - Rhodopseudomonas sp. P1
KEGG pathway rhoe00470
Organism: Rhodopseudomonas sp. P1 (Prokaryotes > Bacteria > Alphaproteobacteria > Rhodopseudomonas)
Genes are placed on KEGG's reference pathway by orthology. The organism may not use every step.
Only part of this genome's gene assignments is listed here.
Class: Metabolism > Metabolism of other amino acids

[Reactions]
L-Alanine <=> D-Alanine (R00401, EC 5.1.1.1). Catalysed by alanine racemase: alr (LRC39_15825).
D-Glutamine => D-Glutamate. D-Glutamine + H2O <=> D-Glutamate + Ammonia (R01579, EC 3.5.1.2). Catalysed by phosphoribosylformylglycinamidine synthase subunit PurQ / glutaminase: purQ (LRC39_19585).
D-Glutamate => UDP-N-acetylmuramoyl-L-alanyl-D-glutamate. ATP + UDP-N-acetylmuramoyl-L-alanine + D-Glutamate <=> ADP + Orthophosphate + UDP-N-acetylmuramoyl-L-alanyl-D-glutamate (R02783, EC 6.3.2.9). Catalysed by UDP-N-acetylmuramoylalanine--D-glutamate ligase: murD (LRC39_18130).
L-Glutamate <=> D-Glutamate (R00260, EC 5.1.1.3). Catalysed by glutamate racemase: murI (LRC39_07905).
LL-2,6-Diaminoheptanedioate <=> meso-2,6-Diaminoheptanedioate (R02735, EC 5.1.1.7). Catalysed by diaminopimelate epimerase: dapF (LRC39_01280).
meso-2,6-Diaminoheptanedioate => L-Lysine. meso-2,6-Diaminoheptanedioate <=> L-Lysine + CO2 (R00451, EC 4.1.1.20). Catalysed by diaminopimelate decarboxylase: lysA (LRC39_24055).
